Generic genome-scale metabolic model of Homo sapiens (QuantitativeBiology/ai-hackathon-humangem): Beta oxidation of odd-chain fatty acids (mitochondrial)
Organism: Homo sapiens
38 reactions and 11 genes.

1. medium-chain acyl-CoA dehydrogenase (heneicosanoyl-CoA) (MAR03170), EC 1.3.8.7, 1.3.8.8, 1.3.8.9, 1.3.99.-
   FAD + heneicosanoyl-CoA → (2E)-heneicosenoyl-CoA + FADH2  (mitochondria)
   Genes: ACADVL or ACADL or ACADM or ACAD9

2. hydroxyacyl-CoA dehydrogenase trifunctional multienzyme complex ((2E)-heneicosenoyl-CoA) (MAR03171), EC 4.2.1.17
   (2E)-heneicosenoyl-CoA + H2O → 3-hydroxyheneicosanoyl-CoA  (mitochondria)
   Genes: HADHA

3. 3-hydroxyacyl-CoA dehydrogenase (3-hydroxyheneicosanoyl-CoA) (MAR03172), EC 1.1.1.35, 1.1.1.211
   3-hydroxyheneicosanoyl-CoA + NAD+ → 3-oxoheneicosanoyl-CoA + H+ + NADH  (mitochondria)
   Genes: HSD17B10 and HADHA and HADH

4. acetyl-CoA C-acyltransferase (3-oxoheneicosanoyl-CoA) (MAR03173), EC 2.3.1.16, 1.1.1.211
   3-oxoheneicosanoyl-CoA + CoA → acetyl-CoA + nonadecanoyl-CoA  (mitochondria)
   Genes: HADHA and HADHB and ACAA2

5. medium-chain acyl-CoA dehydrogenase (nonadecanoyl-CoA) (MAR03174), EC 1.3.8.7, 1.3.8.8, 1.3.8.9, 1.3.99.-
   FAD + nonadecanoyl-CoA → (2E)-nonadecenoyl-CoA + FADH2  (mitochondria)
   Genes: ACADVL or ACADL or ACADM or ACAD9

6. hydroxyacyl-CoA dehydrogenase trifunctional multienzyme complex ((2E)-nonadecenoyl-CoA) (MAR03175), EC 4.2.1.17
   (2E)-nonadecenoyl-CoA + H2O → 3-hydroxynonadecanoyl-CoA  (mitochondria)
   Genes: HADHA

7. 3-hydroxyacyl-CoA dehydrogenase (3-hydroxynonadecanoyl-CoA) (MAR03176), EC 1.1.1.35, 1.1.1.211
   3-hydroxynonadecanoyl-CoA + NAD+ → 3-oxononadecanoyl-CoA + H+ + NADH  (mitochondria)
   Genes: HSD17B10 and HADHA and HADH

8. acetyl-CoA C-acyltransferase (3-oxononadecanoyl-CoA) (MAR03177), EC 2.3.1.16, 1.1.1.211
   3-oxononadecanoyl-CoA + CoA → acetyl-CoA + heptadecanoyl-CoA  (mitochondria)
   Genes: HADHA and HADHB and ACAA2

9. medium-chain acyl-CoA dehydrogenase (heptadecanoyl-CoA) (MAR03178), EC 1.3.8.7, 1.3.8.8, 1.3.8.9, 1.3.99.-
   FAD + heptadecanoyl-CoA → (2E)-heptadecenoyl-CoA + FADH2  (mitochondria)
   Genes: ACADVL or ACADL or ACADM or ACAD9

10. hydroxyacyl-CoA dehydrogenase trifunctional multienzyme complex ((2E)-heptadecenoyl-CoA) (MAR03179), EC 4.2.1.17
   (2E)-heptadecenoyl-CoA + H2O → 3-hydroxyheptadecanoyl-CoA  (mitochondria)
   Genes: HADHA

11. 3-hydroxyacyl-CoA dehydrogenase (3-hydroxyheptadecanoyl-CoA) (MAR03180), EC 1.1.1.35, 1.1.1.211
   3-hydroxyheptadecanoyl-CoA + NAD+ → 3-oxoheptadecanoyl-CoA + H+ + NADH  (mitochondria)
   Genes: HSD17B10 and HADHA and HADH

12. acetyl-CoA C-acyltransferase (3-oxoheptadecanoyl-CoA) (MAR03181), EC 2.3.1.16, 1.1.1.211
   3-oxoheptadecanoyl-CoA + CoA → acetyl-CoA + pentadecanoyl-CoA  (mitochondria)
   Genes: HADHA and HADHB and ACAA2

13. medium-chain acyl-CoA dehydrogenase (pentadecanoyl-CoA) (MAR03182), EC 1.3.8.7, 1.3.8.8, 1.3.8.9, 1.3.99.-
   FAD + pentadecanoyl-CoA → (2E)-pentadecenoyl-CoA + FADH2  (mitochondria)
   Genes: ACADVL or ACADL or ACADM or ACAD9

14. hydroxyacyl-CoA dehydrogenase trifunctional multienzyme complex ((2E)-pentadecenoyl-CoA) (MAR03183), EC 4.2.1.17
   (2E)-pentadecenoyl-CoA + H2O → 3-hydroxypentadecanoyl-CoA  (mitochondria)
   Genes: HADHA

15. 3-hydroxyacyl-CoA dehydrogenase (3-hydroxypentadecanoyl-CoA) (MAR03184), EC 1.1.1.35, 1.1.1.211
   3-hydroxypentadecanoyl-CoA + NAD+ → 3-oxopentadecanoyl-CoA + H+ + NADH  (mitochondria)
   Genes: HSD17B10 and HADHA and HADH

16. acetyl-CoA C-acyltransferase (3-oxopentadecanoyl-CoA) (MAR03185), EC 2.3.1.16, 1.1.1.211
   3-oxopentadecanoyl-CoA + CoA → acetyl-CoA + tridecanoyl-CoA  (mitochondria)
   Genes: HADHA and HADHB and ACAA2

17. medium-chain acyl-CoA dehydrogenase (tridecanoyl-CoA) (MAR03186), EC 1.3.8.7, 1.3.8.8, 1.3.8.9, 1.3.99.-
   FAD + tridecanoyl-CoA → (2E)-tridecenoyl-CoA + FADH2  (mitochondria)
   Genes: ACADVL or ACADL or ACADM or ACAD9

18. hydroxyacyl-CoA dehydrogenase trifunctional multienzyme complex ((2E)-tridecenoyl-CoA) (MAR03187), EC 4.2.1.17
   (2E)-tridecenoyl-CoA + H2O → 3-hydroxytridecanoyl-CoA  (mitochondria)
   Genes: HADHA

19. 3-hydroxyacyl-CoA dehydrogenase (3-hydroxytridecanoyl-CoA) (MAR03188), EC 1.1.1.35, 1.1.1.211
   3-hydroxytridecanoyl-CoA + NAD+ → 3-oxotridecanoyl-CoA + H+ + NADH  (mitochondria)
   Genes: HSD17B10 and HADHA and HADH

20. acetyl-CoA C-acyltransferase (3-oxotridecanoyl-CoA) (MAR03189), EC 2.3.1.16, 1.1.1.211
   3-oxotridecanoyl-CoA + CoA → acetyl-CoA + undecanoyl-CoA  (mitochondria)
   Genes: HADHA and HADHB and ACAA2

21. medium-chain acyl-CoA dehydrogenase (undecanoyl-CoA) (MAR03190), EC 1.3.8.7, 1.3.99.-
   FAD + undecanoyl-CoA → (2E)-undecenoyl-CoA + FADH2  (mitochondria)
   Genes: ACADM or ACAD9

22. enoyl-CoA hydratase ((2E)-undecenoyl-CoA) (MAR03191), EC 4.2.1.17
   (2E)-undecenoyl-CoA + H2O → 3-hydroxyundecanoyl-CoA  (mitochondria)
   Genes: HADHA or ECHS1

23. 3-hydroxyacyl-CoA dehydrogenase (3-hydroxyundecanoyl-CoA) (MAR03192), EC 1.1.1.35, 1.1.1.211
   3-hydroxyundecanoyl-CoA + NAD+ → 3-oxoundecanoyl-CoA + H+ + NADH  (mitochondria)
   Genes: HSD17B10 and HADHA and HADH

24. acetyl-CoA C-acyltransferase (3-oxoundecanoyl-CoA) (MAR03193), EC 2.3.1.16, 1.1.1.211
   3-oxoundecanoyl-CoA + CoA → acetyl-CoA + nonanoyl-CoA  (mitochondria)
   Genes: HADHA and HADHB and ACAA2

25. medium-chain acyl-CoA dehydrogenase (nonanoyl-CoA) (MAR03194), EC 1.3.8.7, 1.3.99.-
   FAD + nonanoyl-CoA → (2E)-nonenoyl-CoA + FADH2  (mitochondria)
   Genes: ACADM or ACAD9

26. enoyl-CoA hydratase ((2E)-nonenoyl-CoA) (MAR03195), EC 4.2.1.17
   (2E)-nonenoyl-CoA + H2O → 3-hydroxynonanoyl-CoA  (mitochondria)
   Genes: HADHA or ECHS1

27. 3-hydroxyacyl-CoA dehydrogenase (3-hydroxynonanoyl-CoA) (MAR03196), EC 1.1.1.35, 1.1.1.211
   3-hydroxynonanoyl-CoA + NAD+ → 3-oxononanoyl-CoA + H+ + NADH  (mitochondria)
   Genes: HSD17B10 and HADHA and HADH

28. acetyl-CoA C-acyltransferase (3-oxononanoyl-CoA) (MAR03197), EC 2.3.1.16, 1.1.1.211
   3-oxononanoyl-CoA + CoA → acetyl-CoA + heptanoyl-CoA  (mitochondria)
   Genes: HADHA and HADHB and ACAA2

29. medium-chain acyl-CoA dehydrogenase (heptanoyl-CoA) (MAR03198), EC 1.3.8.7, 1.3.99.-
   FAD + heptanoyl-CoA → (2E)-heptenoyl-CoA + FADH2  (mitochondria)
   Genes: ACADM or ACAD9

30. enoyl-CoA hydratase ((2E)-heptenoyl-CoA) (MAR03199), EC 4.2.1.17
   (2E)-heptenoyl-CoA + H2O → 3-hydroxyheptanoyl-CoA  (mitochondria)
   Genes: HADHA or ECHS1

31. 3-hydroxyacyl-CoA dehydrogenase (3-hydroxyheptanoyl-CoA) (MAR03200), EC 1.1.1.35, 1.1.1.211
   3-hydroxyheptanoyl-CoA + NAD+ → 3-oxoheptanoyl-CoA + H+ + NADH  (mitochondria)
   Genes: HSD17B10 and HADHA and HADH

32. acetyl-CoA C-acyltransferase (3-oxoheptanoyl-CoA) (MAR03201), EC 2.3.1.16, 1.1.1.211
   3-oxoheptanoyl-CoA + CoA → acetyl-CoA + pentanoyl-CoA  (mitochondria)
   Genes: HADHA and HADHB and ACAA2

33. acyl-CoA dehydrogenase short/branched chain (pentanoyl-CoA) (MAR03202), EC 1.3.8.5
   FAD + pentanoyl-CoA → (2E)-pentenoyl-CoA + FADH2  (mitochondria)
   Genes: ACADSB

34. enoyl-CoA hydratase, short chain ((2E)-pentenoyl-CoA) (MAR03203), EC 4.2.1.17
   (2E)-pentenoyl-CoA + H2O → 3-hydroxypentanoyl-CoA  (mitochondria)
   Genes: ECHS1

35. 3-hydroxyacyl-CoA dehydrogenase (3-hydroxypentanoyl-CoA) (MAR03204), EC 1.1.1.35, 1.1.1.211
   3-hydroxypentanoyl-CoA + NAD+ → 3-oxopentanoyl-CoA + H+ + NADH  (mitochondria)
   Genes: HSD17B10 and HADHA and HADH

36. acetyl-CoA:propanoyl-CoA 2-C-acetyltransferase (MAR03205), EC 2.3.1.16, 1.1.1.211
   3-oxopentanoyl-CoA + CoA → acetyl-CoA + propanoyl-CoA  (mitochondria)
   Genes: HADHA and HADHB and ACAA2

37. (10Z)-heptadecenoyl-CoA oxidation (MAR03396)
   (10Z)-heptadecenoyl-CoA + 7 CoA + 6 FAD + 7 H2O + 7 NAD+ → 7 acetyl-CoA + 6 FADH2 + 7 H+ + 7 NADH + propanoyl-CoA  (mitochondria)

38. 9-heptadecenoyl-CoA oxidation (MAR03397)
   9-heptadecenoyl-CoA + 7 CoA + 6 FAD + 7 H2O + 7 NAD+ → 7 acetyl-CoA + 6 FADH2 + 7 H+ + 7 NADH + propanoyl-CoA  (mitochondria)

Genes: ACADVL, ACADL, ACADM, ACAD9, HADHA, HSD17B10, HADH, HADHB, ACAA2, ECHS1, ACADSB